One subsystem of blankName (QuantitativeBiology/ai-hackathon-humangem), a genome-scale metabolic model of Homo sapiens: 67 reactions and 16 genes.

reaction | equation | compartment | EC | gene rule | PMID
Butanoate:CoA ligase (AMP-forming) | ATP + butyrate + CoA -> AMP + butyryl-CoA + PPi | cytosol | 6.2.1.2 | ACSM3 or ACSM2B or ACSM1 or ACSM5 or ACSM2A or ACSM4 | -
MAR00165 | ATP + CoA + valeric acid -> AMP + pentanoyl-CoA + PPi | cytosol | 6.2.1.2 | ACSM3 or ACSM2B or ACSM1 or ACSM5 or ACSM2A or ACSM4 | -
MAR00168 | ATP + CoA + hexanoic acid -> AMP + hexanoyl-CoA + PPi | cytosol | 6.2.1.2 | ACSM3 or ACSM2B or ACSM1 or ACSM5 or ACSM2A or ACSM4 | -
MAR00171 | ATP + CoA + heptylic acid -> AMP + heptanoyl-CoA + PPi | cytosol | 6.2.1.2 | ACSM3 or ACSM2B or ACSM1 or ACSM5 or ACSM2A or ACSM4 | -
MAR00174 | ATP + CoA + octanoic acid -> AMP + octanoyl-CoA + PPi | cytosol | 6.2.1.2 | ACSM3 or ACSM2B or ACSM1 or ACSM5 or ACSM2A or ACSM4 | -
MAR00177 | ATP + CoA + nonanoic acid -> AMP + nonanoyl-CoA + PPi | cytosol | 6.2.1.2 | ACSM3 or ACSM2B or ACSM1 or ACSM5 or ACSM2A or ACSM4 | -
MAR00180 | ATP + CoA + decanoic acid -> AMP + decanoyl-CoA + PPi | cytosol | 6.2.1.2 | ACSM3 or ACSM2B or ACSM1 or ACSM5 or ACSM2A or ACSM4 | -
MAR00184 | ATP + CoA + undecylic acid -> AMP + PPi + undecanoyl-CoA | cytosol | 6.2.1.2 | ACSM3 or ACSM2B or ACSM1 or ACSM5 or ACSM2A or ACSM4 | -
MAR00188 | ATP + CoA + lauric acid -> AMP + lauroyl-CoA + PPi | cytosol | 6.2.1.3 | ACSL4 or ACSBG1 or ACSL3 or ACSBG2 or SLC27A2 or ACSL1 or ACSL6 or ACSL5 | -
MAR00192 | ATP + CoA + tridecylic acid -> AMP + PPi + tridecanoyl-CoA | cytosol | 6.2.1.3 | ACSL4 or ACSBG1 or ACSL3 or ACSBG2 or SLC27A2 or ACSL1 or ACSL6 or ACSL5 | -
MAR00196 | ATP + CoA + myristic acid -> AMP + myristoyl-CoA + PPi | cytosol | 6.2.1.3 | ACSL4 or ACSBG1 or ACSL3 or ACSBG2 or SLC27A2 or ACSL1 or ACSL6 or ACSL5 | -
MAR00200 | (9E)-tetradecenoic acid + ATP + CoA -> (9E)-tetradecenoyl-CoA + AMP + PPi | cytosol | 6.2.1.3 | ACSL4 or ACSBG1 or ACSL3 or ACSBG2 or SLC27A2 or ACSL1 or ACSL6 or ACSL5 | -
MAR00204 | (7Z)-tetradecenoic acid + ATP + CoA -> (7Z)-tetradecenoyl-CoA + AMP + PPi | cytosol | 6.2.1.3 | ACSL4 or ACSBG1 or ACSL3 or ACSBG2 or SLC27A2 or ACSL1 or ACSL6 or ACSL5 | -
MAR00209 | ATP + CoA + physeteric acid -> 5-tetradecenoyl-CoA + AMP + PPi | cytosol | 6.2.1.3 | ACSL4 or ACSBG1 or ACSL3 or ACSBG2 or SLC27A2 or ACSL1 or ACSL6 or ACSL5 | -
MAR00213 | ATP + CoA + pentadecylic acid -> AMP + pentadecanoyl-CoA + PPi | cytosol | 6.2.1.3 | ACSL4 or ACSBG1 or ACSL3 or ACSBG2 or SLC27A2 or ACSL1 or ACSL6 or ACSL5 | -
Palmitate:CoA ligase (AMP-forming) | ATP + CoA + palmitate -> AMP + palmitoyl-CoA + PPi | cytosol | 6.2.1.3 | ACSL4 or ACSBG1 or ACSL3 or ACSBG2 or SLC27A2 or ACSL1 or ACSL6 or ACSL5 | 8584017, 10548543, 17379924, 17681178, 10548543
MAR00226 | ATP + CoA + palmitolate -> AMP + palmitoleoyl-CoA + PPi | cytosol | 6.2.1.3 | ACSL4 or ACSBG1 or ACSL3 or ACSBG2 or SLC27A2 or ACSL1 or ACSL6 or ACSL5 | 8584017, 9784915, 10479480
MAR00233 | 7-palmitoleic acid + ATP + CoA -> 7-hexadecenoyl-CoA + AMP + PPi | cytosol | 6.2.1.3 | ACSL4 or ACSBG1 or ACSL3 or ACSBG2 or SLC27A2 or ACSL1 or ACSL6 or ACSL5 | -
MAR00237 | ATP + CoA + margaric acid -> AMP + heptadecanoyl-CoA + PPi | cytosol | 6.2.1.3 | ACSL4 or ACSBG1 or ACSL3 or ACSBG2 or SLC27A2 or ACSL1 or ACSL6 or ACSL5 | -
MAR00241 | (10Z)-heptadecenoic acid + ATP + CoA -> (10Z)-heptadecenoyl-CoA + AMP + PPi | cytosol | 6.2.1.3 | ACSL4 or ACSBG1 or ACSL3 or ACSBG2 or SLC27A2 or ACSL1 or ACSL6 or ACSL5 | -
MAR00245 | 9-heptadecylenic acid + ATP + CoA -> 9-heptadecenoyl-CoA + AMP + PPi | cytosol | 6.2.1.3 | ACSL4 or ACSBG1 or ACSL3 or ACSBG2 or SLC27A2 or ACSL1 or ACSL6 or ACSL5 | -
MAR00249 | ATP + CoA + stearate -> AMP + PPi + stearoyl-CoA | cytosol | 6.2.1.3 | ACSL4 or ACSBG1 or ACOT2 or ACSL3 or ACSBG2 or SLC27A2 or ACSL1 or ACSL6 or ACOT4 or ACSL5 | 8584017
MAR00255 | (13Z)-octadecenoic acid + ATP + CoA -> (13Z)-octadecenoyl-CoA + AMP + PPi | cytosol | 6.2.1.3 | ACSL4 or ACSBG1 or ACSL3 or ACSBG2 or SLC27A2 or ACSL1 or ACSL6 or ACSL5 | -
MAR00259 | ATP + cis-vaccenic acid + CoA -> AMP + cis-vaccenoyl-CoA + PPi | cytosol | 6.2.1.3 | ACSL4 or ACSBG1 or ACSL3 or ACSBG2 or SLC27A2 or ACSL1 or ACSL6 or ACSL5 | -
MAR00263 | ATP + CoA + oleate -> AMP + oleoyl-CoA + PPi | cytosol | 6.2.1.3 | ACSL4 or ACSBG1 or ACSL3 or ACSBG2 or SLC27A2 or ACSL1 or ACSL6 or ACSL5 | 8584017
MAR00267 | ATP + CoA + elaidate -> (9E)-octadecenoyl-CoA + AMP + PPi | cytosol | 6.2.1.3 | ACSL4 or ACSBG1 or ACSL3 or ACSBG2 or SLC27A2 or ACSL1 or ACSL6 or ACSL5 | -
MAR00271 | (7Z)-octadecenoic acid + ATP + CoA -> (13Z)-octadecenoyl-CoA + AMP + PPi | cytosol | 6.2.1.3 | ACSL4 or ACSBG1 or ACSL3 or ACSBG2 or SLC27A2 or ACSL1 or ACSL6 or ACSL5 | -
MAR00275 | (6Z,9Z)-octadecadienoic acid + ATP + CoA -> (6Z,9Z)-octadecadienoyl-CoA + AMP + PPi | cytosol | 6.2.1.3 | ACSL4 or ACSBG1 or ACSL3 or ACSBG2 or SLC27A2 or ACSL1 or ACSL6 or ACSL5 | -
MAR00279 | ATP + CoA + nonadecylic acid -> AMP + nonadecanoyl-CoA + PPi | cytosol | 6.2.1.3 | ACSL4 or ACSBG1 or ACSL3 or ACSBG2 or SLC27A2 or ACSL1 or ACSL6 or ACSL5 | -
MAR00283 | ATP + CoA + eicosanoate -> AMP + eicosanoyl-CoA + PPi | cytosol | 6.2.1.3 | ACSL4 or ACSBG1 or ACSL3 or ACSBG2 or SLC27A2 or ACSL1 or ACSL6 or ACSL5 | -
MAR00289 | (13Z)-eicosenoic acid + ATP + CoA -> (13Z)-eicosenoyl-CoA + AMP + PPi | cytosol | 6.2.1.3 | ACSL4 or ACSBG1 or ACSL3 or ACSBG2 or SLC27A2 or ACSL1 or ACSL6 or ACSL5 | -
MAR00293 | ATP + cis-gondoic acid + CoA -> (11Z)-eicosenoyl-CoA + AMP + PPi | cytosol | 6.2.1.3 | ACSL4 or ACSBG1 or ACSL3 or ACSBG2 or SLC27A2 or ACSL1 or ACSL6 or ACSL5 | -
MAR00297 | 9-eicosenoic acid + ATP + CoA -> 9-eicosenoyl-CoA + AMP + PPi | cytosol | 6.2.1.3 | ACSL4 or ACSBG1 or ACSL3 or ACSBG2 or SLC27A2 or ACSL1 or ACSL6 or ACSL5 | -
MAR00301 | 8,11-eicosadienoic acid + ATP + CoA -> (8Z,11Z)-eicosadienoyl-CoA + AMP + PPi | cytosol | 6.2.1.3 | ACSL4 or ACSBG1 or ACSL3 or ACSBG2 or SLC27A2 or ACSL1 or ACSL6 or ACSL5 | -
MAR00305 | ATP + CoA + mead acid -> (5Z,8Z,11Z)-eicosatrienoyl-CoA + AMP + PPi | cytosol | 6.2.1.3 | ACSL4 or ACSBG1 or ACSL3 or ACSBG2 or SLC27A2 or ACSL1 or ACSL6 or ACSL5 | -
MAR00309 | ATP + CoA + heneicosanoic acid -> AMP + heneicosanoyl-CoA + PPi | cytosol | 6.2.1.3 | ACSL4 or ACSBG1 or ACSL3 or ACSBG2 or SLC27A2 or ACSL1 or ACSL6 or ACSL5 | -
MAR00313 | ATP + behenic acid + CoA -> AMP + docosanoyl-CoA + PPi | cytosol | 6.2.1.3 | ACSL4 or ACSBG1 or ACSL3 or ACSBG2 or SLC27A2 or ACSL1 or ACSL6 or ACSL5 | -
MAR00319 | ATP + cis-erucic acid + CoA -> (13Z)-docosenoyl-CoA + AMP + PPi | cytosol | 6.2.1.3 | ACSL4 or ACSBG1 or ACSL3 or ACSBG2 or SLC27A2 or ACSL1 or ACSL6 or ACSL5 | -
MAR00323 | ATP + cis-cetoleic acid + CoA -> (11Z)-docosenoyl-CoA + AMP + PPi | cytosol | 6.2.1.3 | ACSL4 or ACSBG1 or ACSL3 or ACSBG2 or SLC27A2 or ACSL1 or ACSL6 or ACSL5 | -
MAR00327 | ATP + CoA + tricosanoic acid -> AMP + PPi + tricosanoyl-CoA | cytosol | 6.2.1.3 | ACSL4 or ACSBG1 or ACSL3 or ACSBG2 or SLC27A2 or ACSL1 or ACSL6 or ACSL5 | -
MAR00331 | ATP + CoA + lignocerate -> AMP + PPi + tetracosanoyl-CoA | cytosol | 6.2.1.3 | ACSL4 or ACSBG1 or ACSL3 or ACSBG2 or SLC27A2 or ACSL1 or ACSL6 or ACSL5 | -
MAR00337 | ATP + CoA + nervonic acid -> (15Z)-tetracosenoyl-CoA + AMP + PPi | cytosol | 6.2.1.3 | ACSL4 or ACSBG1 or ACSL3 or ACSBG2 or SLC27A2 or ACSL1 or ACSL6 or ACSL5 | -
MAR00341 | ATP + cerotic acid + CoA -> AMP + hexacosanoyl-CoA + PPi | cytosol | 6.2.1.3 | ACSL4 or ACSBG1 or ACSL3 or ACSBG2 or SLC27A2 or ACSL1 or ACSL6 or ACSL5 | -
MAR00345 | ATP + CoA + ximenic acid -> AMP + hexacosenoyl-CoA + PPi | cytosol | 6.2.1.3 | ACSL4 or ACSBG1 or ACSL3 or ACSBG2 or SLC27A2 or ACSL1 or ACSL6 or ACSL5 | -
MAR00349 | ATP + CoA + linolenate -> AMP + linolenoyl-CoA + PPi | cytosol | 6.2.1.3 | ACSL4 or ACSBG1 or ACSL3 or ACSBG2 or SLC27A2 or ACSL1 or ACSL6 or ACSL5 | -
MAR00353 | ATP + CoA + stearidonic acid -> (6Z,9Z,12Z,15Z)-octadecatetraenoyl-CoA + AMP + PPi | cytosol | 6.2.1.3 | ACSL4 or ACSBG1 or ACSL3 or ACSBG2 or SLC27A2 or ACSL1 or ACSL6 or ACSL5 | -
MAR00357 | ATP + CoA + omega-3-arachidonic acid -> (8Z,11Z,14Z,17Z)-eicosatetraenoyl-CoA + AMP + PPi | cytosol | 6.2.1.3 | ACSL4 or ACSBG1 or ACSL3 or ACSBG2 or SLC27A2 or ACSL1 or ACSL6 or ACSL5 | -
MAR00361 | ATP + CoA + EPA -> (5Z,8Z,11Z,14Z,17Z)-eicosapentaenoyl-CoA + AMP + PPi | cytosol | 6.2.1.3 | ACSL4 or ACSBG1 or ACSL3 or ACSBG2 or SLC27A2 or ACSL1 or ACSL6 or ACSL5 | 10479480, 9784915, 10479480, 9784915
MAR00365 | ATP + CoA + DPA -> (7Z,10Z,13Z,16Z,19Z)-docosapentaenoyl-CoA + AMP + PPi | cytosol | 6.2.1.3 | ACSL4 or ACSBG1 or ACSL3 or ACSBG2 or SLC27A2 or ACSL1 or ACSL6 or ACSL5 | -
MAR00369 | (9Z,12Z,15Z,18Z,21Z)-TPA + ATP + CoA -> (9Z,12Z,15Z,18Z,21Z)-tetracosapentaenoyl-CoA + AMP + PPi | cytosol | 6.2.1.3 | ACSL4 or ACSBG1 or ACSL3 or ACSBG2 or SLC27A2 or ACSL1 or ACSL6 or ACSL5 | -
MAR00373 | (6Z,9Z,12Z,15Z,18Z,21Z)-THA + ATP + CoA -> (6Z,9Z,12Z,15Z,18Z,21Z)-tetracosahexaenoyl-CoA + AMP + PPi | cytosol | 6.2.1.3 | ACSL4 or ACSBG1 or ACSL3 or ACSBG2 or SLC27A2 or ACSL1 or ACSL6 or ACSL5 | 9784915, 9784915
MAR00377 | ATP + CoA + DHA -> (4Z,7Z,10Z,13Z,16Z,19Z)-docosahexaenoyl-CoA + AMP + PPi | cytosol | 6.2.1.3 | ACSL4 or ACSBG1 or ACSL3 or ACSBG2 or SLC27A2 or ACSL1 or ACSL6 or ACSL5 | -
MAR00381 | (11Z,14Z,17Z)-eicosatrienoic acid + ATP + CoA -> (11Z,14Z,17Z)-eicosatrienoyl-CoA + AMP + PPi | cytosol | 6.2.1.3 | ACSL4 or ACSBG1 or ACSL3 or ACSBG2 or SLC27A2 or ACSL1 or ACSL6 or ACSL5 | -
MAR00385 | 13,16,19-docosatrienoic acid + ATP + CoA -> 13,16,19-docosatrienoyl-CoA + AMP + PPi | cytosol | 6.2.1.3 | ACSL4 or ACSBG1 or ACSL3 or ACSBG2 or SLC27A2 or ACSL1 or ACSL6 or ACSL5 | -
MAR00389 | 10,13,16,19-docosatetraenoic acid + ATP + CoA -> 10,13,16,19-docosatetraenoyl-CoA + AMP + PPi | cytosol | 6.2.1.3 | ACSL4 or ACSBG1 or ACSL3 or ACSBG2 or SLC27A2 or ACSL1 or ACSL6 or ACSL5 | -
MAR00393 | 12,15,18,21-tetracosatetraenoic acid + ATP + CoA -> 12,15,18,21-tetracosatetraenoyl-CoA + AMP + PPi | cytosol | 6.2.1.3 | ACSL4 or ACSBG1 or ACSL3 or ACSBG2 or SLC27A2 or ACSL1 or ACSL6 or ACSL5 | -
MAR00397 | ATP + CoA + linoleate -> AMP + linoleoyl-CoA + PPi | cytosol | 6.2.1.3 | ACSL4 or ACSBG1 or ACSL3 or ACSBG2 or SLC27A2 or ACSL1 or ACSL6 or ACSL5 | 8584017
MAR00401 | ATP + CoA + gamma-linolenate -> AMP + gamma-linolenoyl-CoA + PPi | cytosol | 6.2.1.3 | ACSL4 or ACSBG1 or ACSL3 or ACSBG2 or SLC27A2 or ACSL1 or ACSL6 or ACSL5 | 8584017
MAR00405 | ATP + CoA + dihomo-gamma-linolenate -> AMP + dihomo-gamma-linolenoyl-CoA + PPi | cytosol | 6.2.1.3 | ACSL4 or ACSBG1 or ACSL3 or ACSBG2 or SLC27A2 or ACSL1 or ACSL6 or ACSL5 | -
Arachidonate:CoA ligase (AMP-forming) | arachidonate + ATP + CoA -> AMP + arachidonyl-CoA + PPi | cytosol | 6.2.1.3 | ACSL4 or ACSBG1 or ACSL3 or ACSBG2 or SLC27A2 or ACSL1 or ACSL6 or ACSL5 | 8584017, 12525535, 11889465
MAR00413 | adrenic acid + ATP + CoA -> (7Z,10Z,13Z,16Z)-docosatetraenoyl-CoA + AMP + PPi | cytosol | 6.2.1.3 | ACSL4 or ACSBG1 or ACSL3 or ACSBG2 or SLC27A2 or ACSL1 or ACSL6 or ACSL5 | -
MAR00417 | (9Z,12Z,15Z,18Z)-TTA + ATP + CoA -> (9Z,12Z,15Z,18Z)-tetracosatetraenoyl-CoA + AMP + PPi | cytosol | 6.2.1.3 | ACSL4 or ACSBG1 or ACSL3 or ACSBG2 or SLC27A2 or ACSL1 or ACSL6 or ACSL5 | -
MAR00421 | (6Z,9Z,12Z,15Z,18Z)-TPA + ATP + CoA -> (6Z,9Z,12Z,15Z,18Z)-tetracosapentaenoyl-CoA + AMP + PPi | cytosol | 6.2.1.3 | ACSL4 or ACSBG1 or ACSL3 or ACSBG2 or SLC27A2 or ACSL1 or ACSL6 or ACSL5 | 10479480, 9784915, 10479480, 9784915
MAR00425 | (4Z,7Z,10Z,13Z,16Z)-DPA + ATP + CoA -> (4Z,7Z,10Z,13Z,16Z)-docosapentaenoyl-CoA + AMP + PPi | cytosol | 6.2.1.3 | ACSL4 or ACSBG1 or ACSL3 or ACSBG2 or SLC27A2 or ACSL1 or ACSL6 or ACSL5 | -
MAR00429 | (11Z,14Z)-eicosadienoic acid + ATP + CoA -> (11Z,14Z)-eicosadienoyl-CoA + AMP + PPi | cytosol | 6.2.1.3 | ACSL4 or ACSBG1 or ACSL3 or ACSBG2 or SLC27A2 or ACSL1 or ACSL6 or ACSL5 | -
MAR00433 | (13Z,16Z)-docosadienoic acid + ATP + CoA -> (13Z,16Z)-docosadienoyl-CoA + AMP + PPi | cytosol | 6.2.1.3 | ACSL4 or ACSBG1 or ACSL3 or ACSBG2 or SLC27A2 or ACSL1 or ACSL6 or ACSL5 | -
MAR00437 | 10,13,16-docosatriynoic acid + ATP + CoA -> 10,13,16-docosatrienoyl-CoA + AMP + PPi | cytosol | 6.2.1.3 | ACSL4 or ACSBG1 or ACSL3 or ACSBG2 or SLC27A2 or ACSL1 or ACSL6 or ACSL5 | -

Subsystem: Fatty acid activation (cytosolic)